Cardiolipin Biosynthesis CL(i-12:0/i-16:0/i-13:0/18:2(9Z,11Z)) (SMP0052480, PW053388)

Organism: Homo sapiens
Category: Disease

Description
Cardiolipin (CL) is an important component of the inner mitochondrial membrane where it constitutes about 20% of the total lipid composition. It is essential for the optimal function of numerous enzymes that are involved in mitochondrial energy metabolism. (Wikipedia) Cardiolipin biosynthesis occurs mainly in the mitochondria, but there also exists an alternative synthesis route for CDP-diacylglycerol that takes place in the endoplasmic reticulum. This second route may supplement this pathway. All membrane-localized enzymes are coloured dark green in the image. First, dihydroxyacetone phosphate (or glycerone phosphate) from glycolysis is used by the cytosolic enzyme glycerol-3-phosphate dehydrogenase [NAD(+)] to synthesize sn-glycerol 3-phosphate. Second, the mitochondrial outer membrane enzyme glycerol-3-phosphate acyltransferase esterifies an acyl-group to the sn-1 position of sn-glycerol 3-phosphate to form 1-acyl-sn-glycerol 3-phosphate (lysophosphatidic acid or LPA). Third, the enzyme 1-acyl-sn-glycerol-3-phosphate acyltransferase converts LPA into phosphatidic acid (PA or 1,2-diacyl-sn-glycerol 3-phosphate) by esterifying an acyl-group to the sn-2 position of the glycerol backbone. PA is then transferred to the inner mitochondrial membrane to continue cardiolipin synthesis. Fourth, magnesium-dependent phosphatidate cytidylyltransferase catalyzes the conversion of PA into CDP-diacylglycerol. Fifth, CDP-diacylglycerol--glycerol-3-phosphate 3-phosphatidyltransferase synthesizes phosphatidylglycerophosphate (PGP). Sixth, phosphatidylglycerophosphatase and protein-tyrosine phosphatase dephosphorylates PGP to form phosphatidylglycerol (PG). Last, cardiolipin synthase catalyzes the synthesis of cardiolipin by transferring a phosphatidyl group from a second CDP-diacylglycerol to PG. It requires a divalent metal cation cofactor. Newly synthesized cardiolipins undergo remodeling, a process carried out by the enzyme tafazzin. A mutated tafazzin gene disrupts this post-synthetic remodeling and causes Barth syndrome (BTHS), an X-linked human disease (PMID: 16973164). BTHS patients seem to lack acyl specificity and consequently, many potential cardiolipin species can exist (PMID: 16226238).

Proteins
Phosphatidate cytidylyltransferase 2 (CDS2, O95674); Cardiolipin synthase (CRLS1, Q9UJA2); CDP-diacylglycerol--glycerol-3-phosphate 3-phosphatidyltransferase, mitochondrial (PGS1, Q32NB8); Glycerol-3-phosphate acyltransferase 1, mitochondrial (GPAM, Q9HCL2); Glycerol-3-phosphate dehydrogenase [NAD(+)], cytoplasmic (GPD1, P21695); Phosphatidylglycerophosphatase and protein-tyrosine phosphatase 1 (PTPMT1, Q8WUK0); 1-acyl-sn-glycerol-3-phosphate acyltransferase epsilon (AGPAT5, Q9NUQ2)

Metabolites
CDP-DG(i-12:0/i-16:0); CDP-DG(i-13:0/18:2(9Z,11Z)); CL(i-12:0/i-16:0/i-13:0/18:2(9Z,11Z)); Coenzyme A; Cytidine monophosphate; Cytidine triphosphate; Dihydroxyacetone phosphate; Glycerol 3-phosphate; Hydrogen Ion; Isododecanoyl-CoA; Isohexadecanoyl-CoA; LPA(i-12:0/0:0); NAD; NADH; PA(i-12:0/i-16:0); PG(i-12:0/i-16:0); PGP(i-12:0/i-16:0); Phosphate; Pyrophosphate; Water

Reactions and transport
1. NADH + Dihydroxyacetone phosphate + Hydrogen Ion => NAD + Glycerol 3-phosphate; catalysed by Glycerol-3-phosphate dehydrogenase [NAD(+)], cytoplasmic (GPD1)
2. Isododecanoyl-CoA + Glycerol 3-phosphate => Coenzyme A + LPA(i-12:0/0:0); catalysed by Glycerol-3-phosphate acyltransferase 1, mitochondrial (GPAM)
3. LPA(i-12:0/0:0) + Isohexadecanoyl-CoA => Coenzyme A + PA(i-12:0/i-16:0); catalysed by 1-acyl-sn-glycerol-3-phosphate acyltransferase epsilon (AGPAT5)
4. Cytidine triphosphate + PA(i-12:0/i-16:0) => CDP-DG(i-12:0/i-16:0) + Pyrophosphate; catalysed by Phosphatidate cytidylyltransferase 2 (CDS2); EC 2.7.7.41
5. CDP-DG(i-12:0/i-16:0) + Glycerol 3-phosphate => Cytidine monophosphate + PGP(i-12:0/i-16:0); catalysed by CDP-diacylglycerol--glycerol-3-phosphate 3-phosphatidyltransferase, mitochondrial (PGS1); EC 2.7.8.5
6. Water + PGP(i-12:0/i-16:0) => PG(i-12:0/i-16:0) + Phosphate; catalysed by Phosphatidylglycerophosphatase and protein-tyrosine phosphatase 1 (PTPMT1)
7. CDP-DG(i-13:0/18:2(9Z,11Z)) + PG(i-12:0/i-16:0) => Cytidine monophosphate + CL(i-12:0/i-16:0/i-13:0/18:2(9Z,11Z)); catalysed by Cardiolipin synthase (CRLS1)

Linked pathways
Glycolysis via Dihydroxyacetone phosphate

References
PMID 16678169, PMID 21173190, PMID 22409430, PMID 18238778, PMID 16460752, PMID 24549054, PMID 7772607, PMID 14702039, PMID 17974005